One subsystem of SRR9275262.asm1 (Gibbons-Lab/2021_microbiome_course_data), a genome-scale metabolic model of an organism or community that the file does not name: 8 reactions and 2 genes.
The model file names no subsystems; reactions are grouped by the subsystem or pathway that their identifiers have in BiGG, VMH, KEGG or MetaCyc, so a group may be only a fragment of its pathway.

1. NADH hydratase
   H2O + Nicotinamide adenine dinucleotide - reduced -> (R)-NADHX  (cytosol)
   Genes: k141_147_50 (can also be spontaneous)

2. NADHX epimerase
   Adenosine 5'-(3-{5-[(2S)-5-carbamoyl-2-hydroxy-3,4-dihydropyridin-1-yl]-5-deoxy-?-D-ribofuranosyl} dihydrogen diphosphate) <-> (R)-NADHX  (cytosol)
   Genes: k141_44_64

3. NADH hydratase
   H2O + Nicotinamide adenine dinucleotide - reduced -> Adenosine 5'-(3-{5-[(2S)-5-carbamoyl-2-hydroxy-3,4-dihydropyridin-1-yl]-5-deoxy-?-D-ribofuranosyl} dihydrogen diphosphate)  (cytosol)
   Genes: k141_147_50 (can also be spontaneous)

4. NADHX dehydratase
   ADP + Adenosine 5'-(3-{5-[(2S)-5-carbamoyl-2-hydroxy-3,4-dihydropyridin-1-yl]-5-deoxy-?-D-ribofuranosyl} dihydrogen diphosphate) -> AMP + H+ + Nicotinamide adenine dinucleotide - reduced + Phosphate  (cytosol)
   Genes: k141_44_64

5. NADPH hydratase
   H2O + Nicotinamide adenine dinucleotide phosphate - reduced -> (R)-NADPHX  (cytosol)
   Genes: k141_147_50 (can also be spontaneous)

6. NADPHX epimerase
   (R)-NADPHX <-> (S)-NADPHX  (cytosol)
   Genes: k141_44_64

7. NADPHX dehydratase
   ADP + (S)-NADPHX -> AMP + H+ + Nicotinamide adenine dinucleotide phosphate - reduced + Phosphate  (cytosol)
   Genes: k141_44_64

8. NADPH hydratase
   H2O + Nicotinamide adenine dinucleotide phosphate - reduced -> (S)-NADPHX  (cytosol)
   Genes: k141_147_50 (can also be spontaneous)

Subsystem: Metabolite Repair